One subsystem of GCF_000024405.1 (allons42/eBiota), a genome-scale metabolic model of an organism or community that the file does not name: 15 reactions and 14 genes.
The model file names no subsystems; reactions are grouped by the subsystem or pathway that their identifiers have in BiGG, VMH, KEGG or MetaCyc, so a group may be only a fragment of its pathway.

- Acetyl-CoA + ATP + Bicarbonate -> ADP + H+ + Malonyl-CoA + Phosphate in the cytosol. Acetyl-CoA carboxylase (EC 6.4.1.2), encoded by WP_012860643.1 or WP_012861168.1 or WP_012861203.1 or (WP_012860643.1 and WP_012861168.1) or (WP_012861168.1 and WP_012861203.1) or (WP_012861167.1 and WP_012861168.1 and WP_012861203.1).
- Acyl carrier protein + Malonyl-CoA <-> CoA + Malonyl-[acyl-carrier protein] in the cytosol. Malonyl-CoA-ACP transacylase (EC 2.3.1.86), encoded by WP_012861909.1 or WP_012861911.1 or (WP_012861909.1 and WP_012861911.1).
- Acetoacetyl-ACP + 14 H+ + 4 Malonyl-[acyl-carrier protein] + 10 NADPH -> 4 Acyl carrier protein + 4 CO2 + Dodecanoyl-ACP (n-C12:0ACP) + 5 H2O + 10 NADP+ in the cytosol. Fatty acid biosynthesis (n-C12:0), encoded by WP_012862540.1 or (WP_012861800.1 and WP_012862540.1).
- Acyl carrier protein + Acetyl-CoA <-> Acetyl-ACP + CoA in the cytosol. Acetyl-CoA ACP transacylase (EC 2.3.1.86), encoded by WP_012861908.1 or WP_012861909.1 or WP_012861913.1 or WP_012862536.1 or (WP_012861909.1 and WP_012861913.1) or (WP_012861909.1 and WP_012862536.1).
- Acetyl-ACP + H+ + Malonyl-[acyl-carrier protein] -> Acyl carrier protein + Acetoacetyl-ACP + CO2 in the cytosol. Beta-ketoacyl-ACP synthase (EC 2.3.1.86), encoded by WP_012859782.1 or WP_012861908.1 or WP_012861913.1 or WP_012862536.1 or (WP_012861908.1 and WP_012861913.1).
- Acetoacetyl-ACP + 17 H+ + 5 Malonyl-[acyl-carrier protein] + 12 NADPH -> 5 Acyl carrier protein + 5 CO2 + 6 H2O + Myristoyl-ACP (n-C14:0ACP) + 12 NADP+ in the cytosol. Fatty acid biosynthesis (n-C14:0), encoded by WP_012861800.1 or WP_012862540.1 or (WP_012861800.1 and WP_012862540.1).
- Acetoacetyl-ACP + 16 H+ + 5 Malonyl-[acyl-carrier protein] + 11 NADPH -> 5 Acyl carrier protein + 5 CO2 + 6 H2O + 11 NADP+ + Cis-tetradec-7-enoyl-[acyl-carrier protein] (n-C14:1) in the cytosol. Fatty acid biosynthesis (n-C14:1), encoded by WP_012861800.1 and WP_012862540.1.
- Acetoacetyl-ACP + 20 H+ + 6 Malonyl-[acyl-carrier protein] + 14 NADPH -> 6 Acyl carrier protein + 6 CO2 + 7 H2O + 14 NADP+ + Palmitoyl-ACP (n-C16:0ACP) in the cytosol. Fatty acid biosynthesis (n-C16:0), encoded by WP_012861800.1 or WP_012862540.1 or (WP_012861800.1 and WP_012862540.1).
- Acetoacetyl-ACP + 19 H+ + 6 Malonyl-[acyl-carrier protein] + 13 NADPH -> 6 Acyl carrier protein + 6 CO2 + 7 H2O + Cis-hexadec-9-enoyl-[acyl-carrier protein] (n-C16:1) + 13 NADP+ in the cytosol. Fatty acid biosynthesis (n-C16:1), encoded by WP_012861800.1 and WP_012862540.1.
- Acetoacetyl-ACP + 22 H+ + 7 Malonyl-[acyl-carrier protein] + 15 NADPH -> 7 Acyl carrier protein + 7 CO2 + 8 H2O + 15 NADP+ + Cis-octadec-11-enoyl-[acyl-carrier protein] (n-C18:1) in the cytosol. Fatty acid biosynthesis (n-C18:1), encoded by WP_012861800.1 or (WP_012861800.1 and WP_012862540.1).
- Dodecanoyl-ACP (n-C12:0ACP) + 2 H+ + Malonyl-[acyl-carrier protein] + NADPH -> (R)-3-Hydroxytetradecanoyl-[acyl-carrier protein] + Acyl carrier protein + CO2 + NADP+ in the cytosol. 3-hydroxy-myristoyl-ACP synthesis, encoded by WP_012862540.1 or (WP_012861908.1 and WP_012861913.1) or (WP_012859520.1 and WP_012861908.1 and WP_012861913.1) or (WP_012861908.1 and WP_012861913.1 and WP_012863453.1).
- Acetyl-CoA + H+ + Malonyl-[acyl-carrier protein] -> Acetoacetyl-ACP + CO2 + CoA in the cytosol. Beta-ketoacyl-ACP synthase (2) (EC 2.3.1.180), encoded by WP_012861908.1 or WP_012861913.1 or WP_012862536.1 or (WP_012861908.1 and WP_012861913.1).
- H+ + Malonyl-[acyl-carrier protein] -> Acetyl-ACP + CO2 in the cytosol. Malonyl-ACP decarboxylase (EC 4.1.1.87), encoded by WP_012861908.1 or WP_012861913.1 or WP_012862536.1.
- FAD + Tetradecanoyl-CoA (n-C14:0CoA) <-> FADH2 + Trans-Tetradec-2-enoyl-CoA in the cytosol. Acyl-CoA dehydrogenase (tetradecanoyl-CoA) (EC 1.3.99.3), no gene assigned.
- Tetradecenoyl-CoA (n-C14:1CoA) <-> Trans-Tetradec-2-enoyl-CoA in the cytosol. 3-cis-2-trans-enoyl-CoA isomerase (EC 5.3.3.8), no gene assigned.

Subsystem: Membrane Lipid Metabolism